1126011.4 (emmamglass/PATHGENN): Monoterpenoid biosynthesis
Organism: Listeria monocytogenes 07PF0776
3 reactions and 1 gene.
The model file names no subsystems; reactions are grouped by the subsystem or pathway that their identifiers have in BiGG, VMH, KEGG or MetaCyc, so a group may be only a fragment of its pathway.

1. (-)-Limonene,NADPH:oxygen oxidoreductase (6-hydroxylating), EC 1.14.13.48
   NADPH + O2 + H+ + Limonene -> (-)-trans-Carveol + H2O + NADP  (cytosol)
   Genes: ag:AAC25032

2. Carveol Dehydrogenase, EC 1.1.1.243
   NADP + (-)-trans-Carveol <-> Carvol + NADPH + H+  (cytosol)
   Genes: ag:AAC25032

3. (-)-Limonene,NADPH:oxygen oxidoreductase (7-hydroxylating), EC 1.14.13.49
   NADPH + O2 + H+ + Limonene -> Perillyl alcohol + H2O + NADP  (cytosol)
   Genes: ag:AAC25032